Organism: Escherichia coli (strain ATCC 8739 / DSM 1576 / Crooks)
Category: Metabolite Pathway / Metabolic
Propagated by homology from SMP0641497

Description:
Phospholipids are membrane components in E. coli. The major phospholipids of E. coli are phosphatidylethanolamine, phosphatidylglycerol, and cardiolipin. All phospholipids contain sn-glycerol-3-phosphate esterified with fatty acids at the sn-1 and sn-2 positions. The reaction starts from a glycerone phosphate (dihydroxyacetone phosphate) produced in glycolysis. The glycerone phosphate is transformed into an sn-glycerol 3-phosphate (glycerol 3 phosphate) by NADPH-driven glycerol-3-phosphate dehydrogenase. sn-Glycerol 3-phosphate is transformed to a 1-acyl-sn-glycerol 3-phosphate (lysophosphatidic acid). This can be achieved by an sn-glycerol-3-phosphate acyltransferase that interacts either with a long-chain acyl-CoA or with an acyl-[acp]. The 1-acyl-sn-glycerol 3-phosphate is transformed into a 1,2-diacyl-sn-glycerol 3-phosphate (phosphatidic acid) through a 1-acylglycerol-3-phosphate O-acyltransferase. This compound is then converted into a CPD-diacylglycerol through a CTP phosphatidate cytididyltransferase. CPD-diacylglycerol can be transformed either into an L-1-phosphatidylserine or an L-1-phosphatidylglycerol-phosphate through a phosphatidylserine synthase or a phosphatidylglycerophosphate synthase, respectively. The L-1-phosphatidylserine transforms into L-1-phosphatidylethanolamine through a phosphatidylserine decarboxylase. On the other hand, L-1-phosphatidylglycerol-phosphate gets transformed into an L-1-phosphatidyl-glycerol through a phosphatidylglycerophosphatase. These 2 products combine to produce a cardiolipin and an ethanolamine. The L-1 phosphatidyl-glycerol can also interact with cardiolipin synthase resulting in a glycerol and a cardiolipin.

References:
PMID 8041620, PMID 9278503, PMID 16738553, PMID 10074094, PMID 6251087, PMID 6997313, PMID 1557036, PMID 2995358

Pathway: Cardiolipin Biosynthesis CL(16:1(9Z)/18:1(9Z)/16:1(9Z)/18:1(9Z)) (SMP0669324)